Cardiolipin Biosynthesis CL(i-14:0/i-14:0/i-14:0/a-21:0)[rac] (SMP0505504)

Organism: Mus musculus
Category: Metabolite Pathway / Metabolic

Summary
Cardiolipin (CL) is an important component of the inner mitochondrial membrane where it constitutes about 20% of the total lipid composition. It is essential for the optimal function of numerous enzymes that are involved in mitochondrial energy metabolism (Wikipedia). Cardiolipin biosynthesis occurs mainly in the mitochondria, but there also exists an alternative synthesis route for CDP-diacylglycerol that takes place in the endoplasmic reticulum. This second route may supplement this pathway. All membrane-localized enzymes are coloured dark green in the image. First, dihydroxyacetone phosphate (or glycerone phosphate) from glycolysis is used by the cytosolic enzyme glycerol-3-phosphate dehydrogenase [NAD(+)] to synthesize sn-glycerol 3-phosphate. Second, the mitochondrial outer membrane enzyme glycerol-3-phosphate acyltransferase esterifies an acyl-group to the sn-1 position of sn-glycerol 3-phosphate to form 1-acyl-sn-glycerol 3-phosphate (lysophosphatidic acid or LPA). Third, the enzyme 1-acyl-sn-glycerol-3-phosphate acyltransferase converts LPA into phosphatidic acid (PA or 1,2-diacyl-sn-glycerol 3-phosphate) by esterifying an acyl-group to the sn-2 position of the glycerol backbone. PA is then transferred to the inner mitochondrial membrane to continue cardiolipin synthesis. Fourth, magnesium-dependent phosphatidate cytidylyltransferase catalyzes the conversion of PA into CDP-diacylglycerol. Fifth, CDP-diacylglycerol--glycerol-3-phosphate 3-phosphatidyltransferase synthesizes phosphatidylglycerophosphate (PGP). Sixth, phosphatidylglycerophosphatase and protein-tyrosine phosphatase dephosphorylates PGP to form phosphatidylglycerol (PG). Last, cardiolipin synthase catalyzes the synthesis of cardiolipin by transferring a phosphatidyl group from a second CDP-diacylglycerol to PG. It requires a divalent metal cation cofactor.

References
PMID 3027100, PMID 3755721, PMID 3015943, PMID 1721057, PMID 16682971, PMID 16141072